De Novo Triacylglycerol Biosynthesis TG(i-24:0/17:0/18:0) (SMP0111752, PW112795)

Organism: Bos taurus
Category: Metabolic

Summary
A triglyceride (TG, triacylglycerol, TAG, or triacylglyceride) is an ester derived from glycerol and three fatty acids. Triglycerides are the main constituents of body fat in humans and other animals, as well as vegetable fat. They are also present in the blood to enable the bidirectional transference of adipose fat and blood glucose from the liver, and are a major component of human skin oils (Wikipedia). De novo biosynthesis of triglycerides is also known as the phosphatidic acid pathway, and it is mainly associated with the liver and adipose tissue. All membrane-localized enzymes are coloured dark green in the image. First, dihydroxyacetone phosphate (or glycerone phosphate) from glycolysis is used by the cytosolic enzyme glycerol-3-phosphate dehydrogenase [NAD(+)] to synthesize sn-glycerol 3-phosphate. Second, the mitochondrial outer membrane enzyme glycerol-3-phosphate acyltransferase esterifies an acyl-group to the sn-1 position of sn-glycerol 3-phosphate to form 1-acyl-sn-glycerol 3-phosphate (lysophosphatidic acid or LPA). The next three steps are localized to the endoplasmic reticulum membrane. The enzyme 1-acyl-sn-glycerol-3-phosphate acyltransferase converts LPA into phosphatidic acid (1,2-diacyl-sn-glycerol 3-phosphate) by esterifying an acyl-group to the sn-2 position of the glycerol backbone. Next, magnesium-dependent phosphatidate phosphatase catalyzes the conversion of phosphatidic acid into diacylglycerol. Last, the enzyme diacylglycerol O-acyltransferase synthesizes triacylglycerol from diacylglycerol and a fatty acyl-CoA.

Proteins
Glycerol-3-phosphate dehydrogenase [NAD(+)], cytoplasmic (GPD1, Q5EA88); Dihydroxyacetone phosphate acyltransferase (GNPAT, A4IF87); Lipin 1 (LPIN1, E1BPE8); Diacylglycerol O-acyltransferase 1 (DGAT1, Q8MK44); 1-acyl-sn-glycerol-3-phosphate acyltransferase alpha (AGPAT1, Q95JH2)

Metabolites
Coenzyme A; DG(i-24:0/17:0/0:0); Dihydroxyacetone phosphate; Glycerol 3-phosphate; Heptadecanoyl-CoA; Hydrogen Ion; Isotetracosanoyl-CoA; LPA(i-24:0/0:0); NAD; NADH; PA(i-24:0/17:0); Phosphate; Stearoyl-CoA; TG(i-24:0/17:0/18:0); Water

Steps
1. NADH + Dihydroxyacetone phosphate + Hydrogen Ion => NAD + Glycerol 3-phosphate; enzyme: Glycerol-3-phosphate dehydrogenase [NAD(+)], cytoplasmic (GPD1)
2. Isotetracosanoyl-CoA + Glycerol 3-phosphate => Coenzyme A + LPA(i-24:0/0:0); enzyme: Dihydroxyacetone phosphate acyltransferase (GNPAT)
3. Transport: LPA(i-24:0/0:0) [Mitochondrial Outer Membrane] => LPA(i-24:0/0:0) [Endoplasmic Reticulum Membrane]
4. Heptadecanoyl-CoA + LPA(i-24:0/0:0) => Coenzyme A + PA(i-24:0/17:0); enzyme: 1-acyl-sn-glycerol-3-phosphate acyltransferase alpha (AGPAT1)
5. PA(i-24:0/17:0) + Water => DG(i-24:0/17:0/0:0) + Phosphate; enzyme: Lipin 1 (LPIN1)
6. DG(i-24:0/17:0/0:0) + Stearoyl-CoA => Coenzyme A + TG(i-24:0/17:0/18:0); enzyme: Diacylglycerol O-acyltransferase 1 (DGAT1)

Linked pathways
Glycolysis via Dihydroxyacetone phosphate